38289.55 (emmamglass/PATHGENN): Riboflavin metabolism
Organism: Corynebacterium jeikeium
10 reactions and 10 genes.
The model file names no subsystems; reactions are grouped by the subsystem or pathway that their identifiers have in BiGG, VMH, KEGG or MetaCyc, so a group may be only a fragment of its pathway.
Identifiers like coa:DR71_2182 are KEGG genes, often of other species, which seem to stand in for this genome's matching genes.

1. 5-Amino-6-(5-Phosphoribitylamino)Uracil:Nadp+ 1'-Oxidoreductase, EC 1.1.1.193
   NADP + 5-Amino-6--5-phosphoribitylaminouracil ⇌ NADPH + H+ + 5-Amino-6--5-phosphoribosylaminouracil  (cytosol)
   Genes: coa:DR71_2182 or sco:SCO6058

2. 5-amino-6-(5-phosphoribitylamino)uracil phosphatase, EC 3.1.3.-, 3.1.3.104
   H2O + 5-Amino-6--5-phosphoribitylaminouracil → Phosphate + 4--1-D-Ribitylamino-5-aminouracil  (cytosol)
   Genes: jep:BW721_00725 or erm:EYR00_04730 or sca:SCA_0579

3. 5-amino-6-(D-ribitylamino)uracil butanedionetransferase, EC 2.5.1.78
   3-4-dihydroxy-2-butanone4-phosphate + 4--1-D-Ribitylamino-5-aminouracil → 2 H2O + Phosphate + H+ + 6-7-Dimethyl-8--1-D-ribityllumazine  (cytosol)
   Genes: coa:DR71_2185

4. 6,7-Dimethyl-8-(1-D-ribityl)lumazine:6,7-dimethyl-8-(1-D-ribityl), EC 2.5.1.9
   2 6-7-Dimethyl-8--1-D-ribityllumazine + H+ → Riboflavin + 4--1-D-Ribitylamino-5-aminouracil  (cytosol)
   Genes: coa:DR71_2183

5. ATP:riboflavin 5'-phosphotransferase, EC 2.7.1.26
   ATP + Riboflavin ⇌ FMN + ADP  (cytosol)
   Genes: sbr:SY1_23010 or coa:DR71_2036

6. ATP:FMN adenylyltransferase, EC 2.7.7.2
   ATP + FMN → FAD + PPi  (cytosol)
   Genes: sbr:SY1_23010 or coa:DR71_2036

7. Fmn Hydrolase, EC 3.1.3.-, 3.1.3.102, 3.1.3.2
   H2O + FMN → Phosphate + H+ + Riboflavin  (cytosol)
   Genes: jep:BW721_00725 or erm:EYR00_04730

8. 3,4-Dihydroxy-2-butanone 4-phosphate synthase, EC 4.1.99.12
   D-Ribulose5-phosphate → Formate + H+ + 3-4-dihydroxy-2-butanone4-phosphate  (cytosol)
   Genes: coa:DR71_2184

9. GTP 7,8-8,9-dihydrolase (diphosphate-forming), EC 3.5.4.25
   3 H2O + GTP → PPi + Formate + 3 H+ + 2,5-Diamino-6-(5'-phosphoribosylamino)-4-pyrimidineone  (cytosol)
   Genes: coa:DR71_2184

10. 2,5-Diamino-6-hydroxy-4-(5-phosphoribosylamino)-pyrimidine 2-aminohydrolase, EC 3.5.4.26
   2,5-Diamino-6-(5'-phosphoribosylamino)-4-pyrimidineone + H2O + H+ → NH3 + 5-Amino-6--5-phosphoribosylaminouracil  (cytosol)
   Genes: coa:DR71_2182

Genes: coa:DR71_2183, coa:DR71_2182, sco:SCO6058, coa:DR71_2185, sbr:SY1_23010, coa:DR71_2036, jep:BW721_00725, erm:EYR00_04730, sca:SCA_0579, coa:DR71_2184